One subsystem of Lactobacillus backii strain VTT E-123217 (Tjmoutinho/Lactobacillus), a genome-scale metabolic model of Loigolactobacillus backii: 78 reactions and 59 genes.
The model file names no subsystems; reactions are grouped by the subsystem or pathway that their identifiers have in BiGG, VMH, KEGG or MetaCyc, so a group may be only a fragment of its pathway.

reaction | equation | compartment | EC | gene rule | PMID
hydrogenase (ubiquinone-8: 2 protons) | 2 H+ [cytosol] + H2 [cytosol] + Ubiquinone-8 [cytosol] => 2 H+ [extracellular] + Ubiquinol-8 [cytosol] | several | 1.18.99.1 | 375175__SBML_DOTTSBML_DOT__peg_._2225 | -
L-methionine R-oxide transport via ABC system | H2O [cytosol] + ATP [cytosol] + L-methionine R-oxide [extracellular] => ADP [cytosol] + Phosphate [cytosol] + H+ [cytosol] + L-methionine R-oxide [cytosol] | several | - | 375175__SBML_DOTTSBML_DOT__peg_._1948 and 375175__SBML_DOTTSBML_DOT__peg_._1949 | -
Lead (Pb+2) ABC transporter | H2O [cytosol] + ATP [cytosol] + Pb [cytosol] => ADP [cytosol] + Phosphate [cytosol] + H+ [cytosol] + Pb [extracellular] | several | - | 375175__SBML_DOTTSBML_DOT__peg_._1015 or 375175__SBML_DOTTSBML_DOT__peg_._1024 or 375175__SBML_DOTTSBML_DOT__peg_._2386 or 375175__SBML_DOTTSBML_DOT__peg_._662 or 375175__SBML_DOTTSBML_DOT__peg_._862 or 375175__SBML_DOTTSBML_DOT__peg_._872 | -
glycine transport in/out via proton symport | Glycine [extracellular] + H+ [extracellular] <=> Glycine [cytosol] + H+ [cytosol] | several | 2.A.3.1.- | 375175__SBML_DOTTSBML_DOT__peg_._2057 or 375175__SBML_DOTTSBML_DOT__peg_._455 | -
salicin transport via PEP:Pyr PTS | Phosphoenolpyruvate [cytosol] + Salicin [extracellular] <=> Pyruvate [cytosol] + Salicin-6P [cytosol] | several | - | 375175__SBML_DOTTSBML_DOT__peg_._194 and 375175__SBML_DOTTSBML_DOT__peg_._194 and 375175__SBML_DOTTSBML_DOT__peg_._194 and 375175__SBML_DOTTSBML_DOT__peg_._2178 | -
D-glucosamine transport via PEP:Pyr PTS | Phosphoenolpyruvate [cytosol] + GLUM [extracellular] <=> Pyruvate [cytosol] + D-Glucosamine phosphate [cytosol] | several | - | 375175__SBML_DOTTSBML_DOT__peg_._2178 | -
D-fructose transport via PEP:Pyr PTS | Phosphoenolpyruvate [cytosol] + D-Fructose [extracellular] <=> Pyruvate [cytosol] + D-fructose-1-phosphate [cytosol] | several | - | (375175__SBML_DOTTSBML_DOT__peg_._1814 or 375175__SBML_DOTTSBML_DOT__peg_._492) and (375175__SBML_DOTTSBML_DOT__peg_._1814 or 375175__SBML_DOTTSBML_DOT__peg_._493) and (375175__SBML_DOTTSBML_DOT__peg_._1814 or 375175__SBML_DOTTSBML_DOT__peg_._493) and 375175__SBML_DOTTSBML_DOT__peg_._2178 | -
mannitol transport via PEP:Pyr PTS | Phosphoenolpyruvate [cytosol] + D-Mannitol [extracellular] <=> Pyruvate [cytosol] + D-mannitol-1-phosphate [cytosol] | several | - | 375175__SBML_DOTTSBML_DOT__peg_._2178 and 375175__SBML_DOTTSBML_DOT__peg_._2491 and 375175__SBML_DOTTSBML_DOT__peg_._2493 and 375175__SBML_DOTTSBML_DOT__peg_._2493 | -
maltose transport via PEP:Pyr PTS | Phosphoenolpyruvate [cytosol] + Maltose [extracellular] <=> Pyruvate [cytosol] + maltose-6-phosphate [cytosol] | several | - | 375175__SBML_DOTTSBML_DOT__peg_._2178 | -
sucrose transport via PEP:Pyr PTS | Phosphoenolpyruvate [cytosol] + Sucrose [extracellular] <=> Pyruvate [cytosol] + 6-Phosphosucrose [cytosol] | several | - | 375175__SBML_DOTTSBML_DOT__peg_._2178 | -
Galactitol transport via PEP:Pyr PTS | Phosphoenolpyruvate [cytosol] + Dulcose [extracellular] <=> Pyruvate [cytosol] + Galactitol 1-phosphate [cytosol] | several | - | 375175__SBML_DOTTSBML_DOT__peg_._2178 | -
N-Acetyl-D-glucosamine transport via PEP:Pyr PTS | Phosphoenolpyruvate [cytosol] + N-Acetyl-D-glucosamine [extracellular] <=> Pyruvate [cytosol] + N-Acetyl-D-glucosamine 6-phosphate [cytosol] | several | - | (375175__SBML_DOTTSBML_DOT__peg_._196 or 375175__SBML_DOTTSBML_DOT__peg_._2427 or 375175__SBML_DOTTSBML_DOT__peg_._313) and (375175__SBML_DOTTSBML_DOT__peg_._196 or 375175__SBML_DOTTSBML_DOT__peg_._2427 or 375175__SBML_DOTTSBML_DOT__peg_._313) and 375175__SBML_DOTTSBML_DOT__peg_._2178 | -
arbutin transport via PEP:Pyr PTS | Phosphoenolpyruvate [cytosol] + Ursin [extracellular] <=> Pyruvate [cytosol] + Arbutin-6P [cytosol] | several | - | 375175__SBML_DOTTSBML_DOT__peg_._194 and 375175__SBML_DOTTSBML_DOT__peg_._194 and 375175__SBML_DOTTSBML_DOT__peg_._194 and 375175__SBML_DOTTSBML_DOT__peg_._2178 | -
D-sorbitol transport via PEP:Pyr PTS | Phosphoenolpyruvate [cytosol] + Sorbitol [extracellular] <=> Pyruvate [cytosol] + Sorbitol 6-phosphate [cytosol] | several | - | 375175__SBML_DOTTSBML_DOT__peg_._2178 and 375175__SBML_DOTTSBML_DOT__peg_._439 and 375175__SBML_DOTTSBML_DOT__peg_._441 | -
D-mannose transport via PEP:Pyr PTS | Phosphoenolpyruvate [cytosol] + D-Mannose [extracellular] <=> Pyruvate [cytosol] + D-mannose-6-phosphate [cytosol] | several | - | 375175__SBML_DOTTSBML_DOT__peg_._2231 or ((375175__SBML_DOTTSBML_DOT__peg_._2233 or 375175__SBML_DOTTSBML_DOT__peg_._2234 or 375175__SBML_DOTTSBML_DOT__peg_._2235) and (375175__SBML_DOTTSBML_DOT__peg_._2233 or 375175__SBML_DOTTSBML_DOT__peg_._2234 or 375175__SBML_DOTTSBML_DOT__peg_._2235) and 375175__SBML_DOTTSBML_DOT__peg_._2178 and 375175__SBML_DOTTSBML_DOT__peg_._2232) | -
D-glucose transport via PEP:Pyr PTS | D-Glucose [extracellular] + Phosphoenolpyruvate [cytosol] <=> Pyruvate [cytosol] + D-glucose-6-phosphate [cytosol] | several | - | 375175__SBML_DOTTSBML_DOT__peg_._2178 | -
trehalose transport via PEP:Pyr PTS | Phosphoenolpyruvate [cytosol] + TRHL [extracellular] <=> Pyruvate [cytosol] + Trehalose 6-phosphate [cytosol] | several | - | 375175__SBML_DOTTSBML_DOT__peg_._2178 | -
cellobiose transport via PEP:Pyr PTS | Phosphoenolpyruvate [cytosol] + CELB [extracellular] <=> Pyruvate [cytosol] + cellobiose 6-phoshate [cytosol] | several | - | 375175__SBML_DOTTSBML_DOT__peg_._2522 and 375175__SBML_DOTTSBML_DOT__peg_._289 | -
Cadmium-translocating P-type ATPase | H2O [cytosol] + ATP [cytosol] + Cd2+ [cytosol] => ADP [cytosol] + Phosphate [cytosol] + H+ [cytosol] + Cd2+ [extracellular] | several | 3.6.3.3, 3.6.3.46, 3.A.3.-.- | 375175__SBML_DOTTSBML_DOT__peg_._1015 or 375175__SBML_DOTTSBML_DOT__peg_._1024 or 375175__SBML_DOTTSBML_DOT__peg_._2386 or 375175__SBML_DOTTSBML_DOT__peg_._662 or 375175__SBML_DOTTSBML_DOT__peg_._862 or 375175__SBML_DOTTSBML_DOT__peg_._872 | -
H2Ot5 | H2O [cytosol] => H2O [extracellular] | several | - | - | -
Ammonia transport via diffusion | NH3 [extracellular] <=> NH3 [cytosol] | several | - | 375175__SBML_DOTTSBML_DOT__peg_._342 | -
iron (II) transport via ABC system | H2O [cytosol] + ATP [cytosol] + Fe2+ [extracellular] => ADP [cytosol] + Phosphate [cytosol] + H+ [cytosol] + Fe2+ [cytosol] | several | - | 375175__SBML_DOTTSBML_DOT__peg_._198 | -
phosphate-transporting ATPase | H2O [cytosol] + ATP [cytosol] + Phosphate [extracellular] <=> ADP [cytosol] + 2 Phosphate [cytosol] + H+ [cytosol] | several | 3.6.3.27, 3.A.1.7.-, 7.3.2.1 | (375175__SBML_DOTTSBML_DOT__peg_._2123 or 375175__SBML_DOTTSBML_DOT__peg_._2124) and 375175__SBML_DOTTSBML_DOT__peg_._2125 and 375175__SBML_DOTTSBML_DOT__peg_._2126 and 375175__SBML_DOTTSBML_DOT__peg_._2127 | -
nonpolar-amino-acid-transporting ATPase | H2O [cytosol] + ATP [cytosol] + L-Methionine [extracellular] => ADP [cytosol] + Phosphate [cytosol] + L-Methionine [cytosol] + H+ [cytosol] | several | 3.6.3.22 | 375175__SBML_DOTTSBML_DOT__peg_._1948 and 375175__SBML_DOTTSBML_DOT__peg_._1949 | -
cytochrome oxidase bo3 (ubiquinol-8: 2.5 protons) | 0.5 O2 [cytosol] + 2.5 H+ [cytosol] + Ubiquinol-8 [cytosol] => H2O [cytosol] + 2.5 H+ [extracellular] + Ubiquinone-8 [cytosol] | several | - | 375175__SBML_DOTTSBML_DOT__peg_._2224 and 375175__SBML_DOTTSBML_DOT__peg_._2225 | -
Choline ABC transport | H2O [cytosol] + ATP [cytosol] + Choline sulfate [extracellular] => ADP [cytosol] + Phosphate [cytosol] + H+ [cytosol] + Choline sulfate [cytosol] | several | - | 375175__SBML_DOTTSBML_DOT__peg_._285 | -
zinc transport via ABC system | H2O [cytosol] + ATP [cytosol] + Zn2+ [extracellular] => ADP [cytosol] + Phosphate [cytosol] + Zn2+ [cytosol] + H+ [cytosol] | several | 3.A.1.15.-, 7.2.2.s | 375175__SBML_DOTTSBML_DOT__peg_._221 | -
choline transport via ABC system | H2O [cytosol] + ATP [cytosol] + Choline [extracellular] => ADP [cytosol] + Phosphate [cytosol] + H+ [cytosol] + Choline [cytosol] | several | - | 375175__SBML_DOTTSBML_DOT__peg_._285 | -
D-serine transport via proton symport | H+ [extracellular] + D-Serine [extracellular] <=> H+ [cytosol] + D-Serine [cytosol] | several | 2.A.3.1.- | 375175__SBML_DOTTSBML_DOT__peg_._2057 or 375175__SBML_DOTTSBML_DOT__peg_._455 | -
SERt2 | L-Serine [extracellular] + H+ [extracellular] <=> L-Serine [cytosol] + H+ [cytosol] | several | 2.A.42.-.- | 375175__SBML_DOTTSBML_DOT__peg_._2057 or 375175__SBML_DOTTSBML_DOT__peg_._455 | -
D-xylose transport in via proton symport | H+ [extracellular] + Xylose [extracellular] <=> H+ [cytosol] + Xylose [cytosol] | several | - | 375175__SBML_DOTTSBML_DOT__peg_._61 | -
D-methionine transport via ABC system | H2O [cytosol] + ATP [cytosol] + D-Methionine [extracellular] => ADP [cytosol] + Phosphate [cytosol] + H+ [cytosol] + D-Methionine [cytosol] | several | 7.4.2.j | 375175__SBML_DOTTSBML_DOT__peg_._1948 and 375175__SBML_DOTTSBML_DOT__peg_._1949 | -
Aspartate-H+ symport | L-Aspartate [extracellular] + H+ [extracellular] <=> L-Aspartate [cytosol] + H+ [cytosol] | several | - | 375175__SBML_DOTTSBML_DOT__peg_._1304 | -
Butyro-betaine ABC transport | H2O [cytosol] + ATP [cytosol] + Butyro-betaine [extracellular] => ADP [cytosol] + Phosphate [cytosol] + H+ [cytosol] + Butyro-betaine [cytosol] | several | - | 375175__SBML_DOTTSBML_DOT__peg_._2578 and 375175__SBML_DOTTSBML_DOT__peg_._2579 and 375175__SBML_DOTTSBML_DOT__peg_._2579 | -
Xanthine ion-coupled transport | H+ [extracellular] + XAN [extracellular] <=> H+ [cytosol] + XAN [cytosol] | several | 2.A.40.-.- | 375175__SBML_DOTTSBML_DOT__peg_._2357 | -
riboflavin transport in via proton symport | H+ [extracellular] + Riboflavin [extracellular] <=> H+ [cytosol] + Riboflavin [cytosol] | several | - | 375175__SBML_DOTTSBML_DOT__peg_._244 | -
D-alanine transport via proton symport | H+ [extracellular] + D-Alanine [extracellular] <=> H+ [cytosol] + D-Alanine [cytosol] | several | 2.A.3.1.- | (375175__SBML_DOTTSBML_DOT__peg_._2057 or 375175__SBML_DOTTSBML_DOT__peg_._455) or (375175__SBML_DOTTSBML_DOT__peg_._2057 or 375175__SBML_DOTTSBML_DOT__peg_._455) | -
L-lysine reversible transport via proton symport | L-Lysine [extracellular] + H+ [extracellular] <=> L-Lysine [cytosol] + H+ [cytosol] | several | - | 375175__SBML_DOTTSBML_DOT__peg_._952 | -
Glycine betaine transport via ABC system | H2O [cytosol] + ATP [cytosol] + BET [extracellular] => ADP [cytosol] + Phosphate [cytosol] + H+ [cytosol] + BET [cytosol] | several | 3.A.1.12.- | (375175__SBML_DOTTSBML_DOT__peg_._2578 and 375175__SBML_DOTTSBML_DOT__peg_._2579 and 375175__SBML_DOTTSBML_DOT__peg_._2579) or 375175__SBML_DOTTSBML_DOT__peg_._2578 | -
ATP phosphohydrolase (ferric-ion-transporting) | H2O [cytosol] + ATP [cytosol] + fe3 [extracellular] => ADP [cytosol] + Phosphate [cytosol] + H+ [cytosol] + fe3 [cytosol] | several | 3.6.3.30, 7.2.2.e | - | -
Proton sodium antiport | H+ [cytosol] + Na+ [extracellular] <=> H+ [extracellular] + Na+ [cytosol] | several | - | 375175__SBML_DOTTSBML_DOT__peg_._131 or (375175__SBML_DOTTSBML_DOT__peg_._2078 or 375175__SBML_DOTTSBML_DOT__peg_._2226) or (375175__SBML_DOTTSBML_DOT__peg_._2078 or 375175__SBML_DOTTSBML_DOT__peg_._2226) | -
manganese transport in via proton symport | Mn2+ [extracellular] + H+ [extracellular] => Mn2+ [cytosol] + H+ [cytosol] | several | 2.A.55.-.- | 375175__SBML_DOTTSBML_DOT__peg_._2396 or 375175__SBML_DOTTSBML_DOT__peg_._644 | -
cobalt transport in/out via permease (no H+) | Co2+ [cytosol] <=> Co2+ [extracellular] | several | - | 375175__SBML_DOTTSBML_DOT__peg_._1886 or 375175__SBML_DOTTSBML_DOT__peg_._2395 | -
arsenobetaine transport in via ABC system | H2O [cytosol] + ATP [cytosol] + ARSENOBETAINE [extracellular] => ADP [cytosol] + Phosphate [cytosol] + H+ [cytosol] + ARSENOBETAINE [cytosol] | several | - | 375175__SBML_DOTTSBML_DOT__peg_._2578 and 375175__SBML_DOTTSBML_DOT__peg_._2579 and 375175__SBML_DOTTSBML_DOT__peg_._2579 | -
L-methionine S-oxide transport via ABC system | H2O [cytosol] + ATP [cytosol] + L-Methionine S-oxide [extracellular] => ADP [cytosol] + Phosphate [cytosol] + H+ [cytosol] + L-Methionine S-oxide [cytosol] | several | - | 375175__SBML_DOTTSBML_DOT__peg_._1948 and 375175__SBML_DOTTSBML_DOT__peg_._1949 | -
Mercury (Hg+2) ABC transporter | H2O [cytosol] + ATP [cytosol] + Hg2+ [cytosol] => ADP [cytosol] + Phosphate [cytosol] + H+ [cytosol] + Hg2+ [extracellular] | several | - | 375175__SBML_DOTTSBML_DOT__peg_._1015 or 375175__SBML_DOTTSBML_DOT__peg_._1024 or 375175__SBML_DOTTSBML_DOT__peg_._2386 or 375175__SBML_DOTTSBML_DOT__peg_._662 or 375175__SBML_DOTTSBML_DOT__peg_._862 or 375175__SBML_DOTTSBML_DOT__peg_._872 | -
cytochrome oxidase bd (menaquinol-8: 2 protons) | 0.5 O2 [cytosol] + 2 H+ [cytosol] + Menaquinol 8 [cytosol] => H2O [cytosol] + 2 H+ [extracellular] + Menaquinone 8 [cytosol] | several | - | 375175__SBML_DOTTSBML_DOT__peg_._2225 or 375175__SBML_DOTTSBML_DOT__peg_._2224 | -
GLUt2 | L-Glutamate [extracellular] + H+ [extracellular] <=> L-Glutamate [cytosol] + H+ [cytosol] | several | - | 375175__SBML_DOTTSBML_DOT__peg_._1304 | -
Hypoxanthine ion-coupled transport | H+ [extracellular] + HYXN [extracellular] <=> H+ [cytosol] + HYXN [cytosol] | several | - | 375175__SBML_DOTTSBML_DOT__peg_._2204 or 375175__SBML_DOTTSBML_DOT__peg_._550 | -
Crotono-betaine ABC transport | H2O [cytosol] + ATP [cytosol] + crotonobetaine [extracellular] => ADP [cytosol] + Phosphate [cytosol] + H+ [cytosol] + crotonobetaine [cytosol] | several | - | 375175__SBML_DOTTSBML_DOT__peg_._2578 and 375175__SBML_DOTTSBML_DOT__peg_._2579 and 375175__SBML_DOTTSBML_DOT__peg_._2579 | -
Biotin ABC transporter | H2O [cytosol] + ATP [cytosol] + BIOT [extracellular] => ADP [cytosol] + Phosphate [cytosol] + H+ [cytosol] + BIOT [cytosol] | several | - | 375175__SBML_DOTTSBML_DOT__peg_._1286 | -
O2 transport via diffusion | O2 [extracellular] <=> O2 [cytosol] | several | - | - | -
Uracil permease | H+ [extracellular] + Uracil [extracellular] <=> H+ [cytosol] + Uracil [cytosol] | several | 2.A.40.-.- | 375175__SBML_DOTTSBML_DOT__peg_._1593 | -
Potassium uptake | K+ [extracellular] <=> K+ [cytosol] | several | 1.A.1.-.- | 375175__SBML_DOTTSBML_DOT__peg_._1240 | -
CO2 transporter via diffusion | CO2 [extracellular] <=> CO2 [cytosol] | several | - | - | -
sulfate transport in via proton symport | Sulfate [extracellular] + H+ [extracellular] => Sulfate [cytosol] + H+ [cytosol] | several | 2.A.53.-.- | - | -
NADH dehydrogenase (demethylmenaquinone-8 & 2.8 protons) | NAD [cytosol] + 2.8 H+ [extracellular] + 2-Demethylmenaquinol 8 [cytosol] => NADH [cytosol] + 3.8 H+ [cytosol] + 2-Demethylmenaquinone 8 [cytosol] | several | 1.6.5.3 | - | -
thiamine transport via ABC system | H2O [cytosol] + ATP [cytosol] + Thiamin [extracellular] => ADP [cytosol] + Phosphate [cytosol] + H+ [cytosol] + Thiamin [cytosol] | several | 7.6.2.p | - | -
Heme transport via ABC system | H2O [cytosol] + ATP [cytosol] + Heme [extracellular] => ADP [cytosol] + Phosphate [cytosol] + Heme [cytosol] + H+ [cytosol] | several | - | - | -
Octadecanoate transport via proton symport | H+ [extracellular] + ocdca [extracellular] => H+ [cytosol] + ocdca [cytosol] | several | - | - | -
nonpolar-amino-acid-transporting ATPase | H2O [cytosol] + ATP [cytosol] + L-Isoleucine [extracellular] => ADP [cytosol] + Phosphate [cytosol] + H+ [cytosol] + L-Isoleucine [cytosol] | several | 3.6.3.22 | - | -
CoA transporter | CoA [extracellular] => CoA [cytosol] | several | - | - | -
calcium transport in/out via proton antiporter | Ca2+ [extracellular] + H+ [cytosol] => Ca2+ [cytosol] + H+ [extracellular] | several | 2.A.19.-.- | - | -
NMN permease | Nicotinamide ribonucleotide [extracellular] => Nicotinamide ribonucleotide [cytosol] | several | - | - | -
oxidized glutathione irreversible uniport | Oxidized glutathione [extracellular] => Oxidized glutathione [cytosol] | several | - | - | -
TYRt6 | H+ [extracellular] + L-Tyrosine [extracellular] => H+ [cytosol] + L-Tyrosine [cytosol] | several | 2.A.3.1.- | - | -
ATP-dependent permease AUS1 | Lanosterol [extracellular] => Lanosterol [cytosol] | several | - | - | -
L-tryptophan transport in via proton symport | L-Tryptophan [extracellular] + H+ [extracellular] => L-Tryptophan [cytosol] + H+ [cytosol] | several | 2.A.3.1.- | - | -
chlorideion transport out via diffusion | Cl- [extracellular] => Cl- [cytosol] | several | - | - | -
PHEt6 | L-Phenylalanine [extracellular] + H+ [extracellular] => L-Phenylalanine [cytosol] + H+ [cytosol] | several | 2.A.3.1.- | - | -
Menaquinone transport | Menaquinone 7 [extracellular] => Menaquinone 7 [cytosol] | several | - | - | -
thiosulfate transport via ABC system | H2O [cytosol] + ATP [cytosol] + H2S2O3 [extracellular] => ADP [cytosol] + Phosphate [cytosol] + H+ [cytosol] + H2S2O3 [cytosol] | several | 3.6.3.25, 7.3.2.d | - | -
spermidine transport via ABC system | H2O [cytosol] + ATP [cytosol] + Spermidine [extracellular] => ADP [cytosol] + Phosphate [cytosol] + H+ [cytosol] + Spermidine [cytosol] | several | 3.6.3.31 | - | -
folate transport via proton simport | H+ [extracellular] + Folate [extracellular] => H+ [cytosol] + Folate [cytosol] | several | - | - | -
Copper transport via ABC system | H2O [cytosol] + ATP [cytosol] + Cu2+ [extracellular] => ADP [cytosol] + Phosphate [cytosol] + Cu2+ [cytosol] + H+ [cytosol] | several | - | 375175__SBML_DOTTSBML_DOT__peg_._1015 or 375175__SBML_DOTTSBML_DOT__peg_._1024 or 375175__SBML_DOTTSBML_DOT__peg_._2386 or 375175__SBML_DOTTSBML_DOT__peg_._662 or 375175__SBML_DOTTSBML_DOT__peg_._862 or 375175__SBML_DOTTSBML_DOT__peg_._872 | -
Copper-transporting ATPase | H2O [cytosol] + ATP [cytosol] + Cu2+ [cytosol] => ADP [cytosol] + Phosphate [cytosol] + Cu2+ [extracellular] + H+ [cytosol] | several | 3.6.3.-, 3.6.3.4, 3.A.3.-.- | 375175__SBML_DOTTSBML_DOT__peg_._1015 or 375175__SBML_DOTTSBML_DOT__peg_._1024 or 375175__SBML_DOTTSBML_DOT__peg_._2386 or 375175__SBML_DOTTSBML_DOT__peg_._662 or 375175__SBML_DOTTSBML_DOT__peg_._862 or 375175__SBML_DOTTSBML_DOT__peg_._872 | -
Mg2+-importing ATPase | H2O [cytosol] + ATP [cytosol] + Mg [extracellular] => ADP [cytosol] + Phosphate [cytosol] + H+ [cytosol] + Mg [cytosol] | several | 3.6.3.2, 7.2.2.m | - | -
magnesium transport in/out via permease (no H+) | Mg [cytosol] <=> Mg [extracellular] | several | 1.A.35.-.- | 375175__SBML_DOTTSBML_DOT__peg_._1886 or 375175__SBML_DOTTSBML_DOT__peg_._2395 | -

Genes: 375175__SBML_DOTTSBML_DOT__peg_._2225, 375175__SBML_DOTTSBML_DOT__peg_._1948, 375175__SBML_DOTTSBML_DOT__peg_._1949, 375175__SBML_DOTTSBML_DOT__peg_._1015, 375175__SBML_DOTTSBML_DOT__peg_._1024, 375175__SBML_DOTTSBML_DOT__peg_._2386, 375175__SBML_DOTTSBML_DOT__peg_._662, 375175__SBML_DOTTSBML_DOT__peg_._862, 375175__SBML_DOTTSBML_DOT__peg_._872, 375175__SBML_DOTTSBML_DOT__peg_._2057, 375175__SBML_DOTTSBML_DOT__peg_._455, 375175__SBML_DOTTSBML_DOT__peg_._194, 375175__SBML_DOTTSBML_DOT__peg_._2178, 375175__SBML_DOTTSBML_DOT__peg_._1814, 375175__SBML_DOTTSBML_DOT__peg_._492, 375175__SBML_DOTTSBML_DOT__peg_._493, 375175__SBML_DOTTSBML_DOT__peg_._2491, 375175__SBML_DOTTSBML_DOT__peg_._2493, 375175__SBML_DOTTSBML_DOT__peg_._342, 375175__SBML_DOTTSBML_DOT__peg_._198, 375175__SBML_DOTTSBML_DOT__peg_._2123, 375175__SBML_DOTTSBML_DOT__peg_._2124, 375175__SBML_DOTTSBML_DOT__peg_._2125, 375175__SBML_DOTTSBML_DOT__peg_._2126, 375175__SBML_DOTTSBML_DOT__peg_._2127, 375175__SBML_DOTTSBML_DOT__peg_._2224, 375175__SBML_DOTTSBML_DOT__peg_._285, 375175__SBML_DOTTSBML_DOT__peg_._221, 375175__SBML_DOTTSBML_DOT__peg_._61, 375175__SBML_DOTTSBML_DOT__peg_._1304, 375175__SBML_DOTTSBML_DOT__peg_._196, 375175__SBML_DOTTSBML_DOT__peg_._2427, 375175__SBML_DOTTSBML_DOT__peg_._313, 375175__SBML_DOTTSBML_DOT__peg_._2578, 375175__SBML_DOTTSBML_DOT__peg_._2579, 375175__SBML_DOTTSBML_DOT__peg_._2357, 375175__SBML_DOTTSBML_DOT__peg_._244, 375175__SBML_DOTTSBML_DOT__peg_._439, 375175__SBML_DOTTSBML_DOT__peg_._441, 375175__SBML_DOTTSBML_DOT__peg_._2231, 375175__SBML_DOTTSBML_DOT__peg_._2233, 375175__SBML_DOTTSBML_DOT__peg_._2234, 375175__SBML_DOTTSBML_DOT__peg_._2235, 375175__SBML_DOTTSBML_DOT__peg_._2232, 375175__SBML_DOTTSBML_DOT__peg_._952, 375175__SBML_DOTTSBML_DOT__peg_._131, 375175__SBML_DOTTSBML_DOT__peg_._2078, 375175__SBML_DOTTSBML_DOT__peg_._2226, 375175__SBML_DOTTSBML_DOT__peg_._2396, 375175__SBML_DOTTSBML_DOT__peg_._644, 375175__SBML_DOTTSBML_DOT__peg_._1886, 375175__SBML_DOTTSBML_DOT__peg_._2395, 375175__SBML_DOTTSBML_DOT__peg_._2204, 375175__SBML_DOTTSBML_DOT__peg_._550, 375175__SBML_DOTTSBML_DOT__peg_._1286, 375175__SBML_DOTTSBML_DOT__peg_._1593, 375175__SBML_DOTTSBML_DOT__peg_._1240, 375175__SBML_DOTTSBML_DOT__peg_._2522, 375175__SBML_DOTTSBML_DOT__peg_._289

Subsystem: Transport